1639.993 (emmamglass/PATHGENN): Porphyrin and chlorophyll metabolism
Organism: Listeria monocytogenes
48 reactions and 53 genes.
The model file names no subsystems; reactions are grouped by the subsystem or pathway that their identifiers have in BiGG, VMH, KEGG or MetaCyc, so a group may be only a fragment of its pathway.
Gene identifiers with a prefix, such as lmo:lmo2212, appear to be sequence matches in KEGG and can belong to other species.

reaction | equation | compartment | EC | gene rule | PMID
RXN-10642 | UroporphyrinogenI + 4 H+ → CoproporphyrinogenI + 4 CO2 | cytosol | 4.1.1.37 | lmo:lmo2212 | -
S-Adenosyl-L-methionine:precorrin-3B C17-methyltransferase | Precorrin 3B + S-Adenosyl-L-methionine ⇌ Precorrin 4 + S-Adenosyl-homocysteine + 2 H+ | cytosol | 2.1.1.131 | lmn:LM5578_1272 or fnf:BSQ88_01190 | -
precorrin-3B C17-methyltransferase | Cobalt-precorrin 3 + S-Adenosyl-L-methionine ⇌ Cobalt-precorrin 4 + S-Adenosyl-homocysteine + H+ | cytosol | 2.1.1.131 | lmn:LM5578_1272 or fnf:BSQ88_01190 | -
S-Adenosyl-L-Methionine:Cobalt-Precorrin-5B (C1)-Methyltransferase | Cobalt-precorrin 5B + S-Adenosyl-L-methionine ⇌ Cobalt-precorrin 6 + S-Adenosyl-homocysteine + H+ | cytosol | 2.1.1.195 | pth:PTH_0951 or fpa:FPR_29210 or fpr:FP2_02770 or lmn:LM5578_1267 | -
S-Adenosyl-L-methionine:precorrin-4 C20-methyltransferase | Precorrin 2 + S-Adenosyl-L-methionine ⇌ Precorrin 3A + S-Adenosyl-homocysteine + H+ | cytosol | 2.1.1.130 | lmt:LMRG_00649 | -
S-adenosyl-L-methionine:cobalt-factor-II C20-methyltransferase | Cobalt-precorrin 2 + S-Adenosyl-L-methionine ⇌ Cobalt-factor III + S-Adenosyl-homocysteine + H+ | cytosol | 2.1.1.151 | lmt:LMRG_00649 | -
Uroporphyrinogen Methyltransferase | 2 S-Adenosyl-L-methionine + UroporphyrinogenIII ⇌ 2 S-Adenosyl-homocysteine + H+ + Precorrin 2 | cytosol | 2.1.1.107 | lmt:LMRG_00647 | -
S-adenosyl-L-methionine:precorrin-4 C11 methyltransferase | S-Adenosyl-L-methionine + Precorrin 4 ⇌ Precorrin 5 + S-Adenosyl-homocysteine + H+ | cytosol | 2.1.1.133 | lmo:lmo1197 | -
Precorrin-4 C11-Methyltransferase | S-Adenosyl-L-methionine + Cobalt-precorrin 4 ⇌ Cobalt-precorrin 5 + S-Adenosyl-homocysteine | cytosol | 2.1.1.133 | lmo:lmo1197 | -
Precorrin 5 <=> Precorrin 6X | H2O + S-Adenosyl-L-methionine + Precorrin 5 ⇌ S-Adenosyl-homocysteine + Acetate + 2 H+ + Precorrin 6A | cytosol | 2.1.1.152 | mbry:B1812_16085 | -
precorrin-6Y:NADP+ oxidoreductase | Precorrin 6B + NADP ⇌ Precorrin 6A + NADPH + H+ | cytosol | 1.3.1.54 | lmt:LMRG_00646 | -
Cobalt-Precorrin5A Hydrolase | H2O + Cobalt-precorrin 5 ⇌ H+ + Acetaldehyde + Cobalt-precorrin 5B | cytosol | 3.7.1.12 | lmt:LMRG_00644 | -
S-Adenosyl-L-methionine:uroporphyrin-III C-methyltransferase | NAD + Precorrin 2 ⇌ NADH + 2 H+ + Sirohydrochlorin | cytosol | 1.3.1.76 | lmo:lmo1141 | -
Sirohydrochlorin Ferrochelatase | Sirohydrochlorin + Fe2+ ⇌ Siroheme + 2 H+ | cytosol | 4.99.1.4 | lmo:lmo1141 | -
Anaerobic Cobalt Chelatase | Co2+ + Sirohydrochlorin ⇌ 2 H+ + Cobalt-precorrin 2 | cytosol | 4.99.1.3 | kal:KALB_1452 or lgo:JCM16774_2166 or lmt:LMRG_00648 | -
precorrin-6A reductase | NADPH + 2 H+ + Cobalt-precorrin 6 ⇌ Cobalt-precorrin 6B + NADP | cytosol | 1.3.1.54 | lmt:LMRG_00646 | -
Atp-Dependent Ferredoxin:Protochlorophyllide-A 7,8-Oxidoreductase | Protochlorophyllide + H2O + ATP + H+ ⇌ Chlorophyllide + ADP + Phosphate | cytosol | 1.18.-.-, 1.3.7.7 | paa:Paes_2027 | -
3-vinylbacteriochlorophyllide-a:ferredoxin oxidoreductase | 2 H+ + Chlorophyllide + Reducedferredoxin ⇌ 2-deacetyl-2-vinyl bacteriochlorophyllide a + Oxidizedferredoxin | cytosol | - | mpur:MARPU_13275 | -
3-hydroxyethylbacteriochlorophyllide-a:ferredoxin oxidoreductase | 2-devinyl-2-hydroxyethylchlorophyllide a + 2 H+ + Reducedferredoxin ⇌ 3-Hydroxyethylbacteriochlorophyllide a + Oxidizedferredoxin | cytosol | - | mpur:MARPU_13275 | -
Ferroxidase, Iron Ii:Oxygen Oxidoreductase | 4 Fe2+ + O2 + 4 H+ ⇌ 4 fe3 + 2 H2O | cytosol | 1.16.3.1 | smt:Smal_1283 | -
precorrin-8X methylmutase | Cobalt-precorrin 8 ⇌ Cobyrinate + H+ | cytosol | 5.4.1.2, 5.4.99.60 | lmo:lmo1193 | -
Cobyrinate:L-Glutamine Amido-Ligase (Adp-Forming) | 2 H2O + 2 ATP + 2 L-Glutamine + Cobyrinate ⇌ Cob(II)yrinate diamide + 2 ADP + 2 Phosphate + 2 L-Glutamate + 2 H+ | cytosol | 6.3.5.11 | lmt:LMRG_00637 | -
adenosylcobyric acid synthase (glutamine-hydrolysing) | Adenosyl cobyrinate diamide + 4 H2O + 4 ATP + 4 L-Glutamine ⇌ Adenosylcobyric acid + 4 ADP + 4 Phosphate + 4 L-Glutamate + 4 H+ | cytosol | 6.3.5.10 | lmn:LM5578_1281 | -
rxn06887 | 2 H2O + 2 ATP + 2 L-Glutamine + Hydrogenobyrinate ⇌ Hydrogenobyrinate diamide + 2 ADP + 2 Phosphate + 2 L-Glutamate + 2 H+ | cytosol | 6.3.5.9 | lmt:LMRG_00637 | -
Adenosylcobinamide-Phosphate Synthase | (R)-1-Aminopropan-2-yl phosphate + Adenosylcobyric acid + ATP ⇌ ADP + Phosphate + H+ + Adenosyl cobinamide phosphate | cytosol | 6.3.1.10 | lmt:LMRG_00638 | -
rxn04413 | Adenosyl cobinamide + GTP ⇌ GDP + Adenosyl cobinamide phosphate + H+ | cytosol | 2.7.1.156 | adg:Adeg_1704 or req:REQ_39280 or lmt:LMRG_00590 | -
Adenosyl cobinamide phosphate guanyltransferase | GTP + Adenosyl cobinamide phosphate ⇌ Adenosylcobinamide-GDP + PPi | cytosol | 2.7.7.62 | adg:Adeg_1704 or req:REQ_39280 or lmt:LMRG_00590 | -
Cobs | alpha-Ribazole + Adenosylcobinamide-GDP ⇌ H+ + GMP + Calomide | cytosol | 2.7.8.26 | lmt:LMRG_00591 | -
Atp:Cob(I)Alamin Co-Beta-Adenosyltransferase | Cbl + ATP ⇌ Calomide + Triphosphate | cytosol | 2.5.1.17 | lmn:LM5578_1282 or lmt:LMRG_00627 or tto:Thethe_02117 | -
ATP:cobinamide Cobeta-adenosyltransferase | Cobinamide + ATP ⇌ Triphosphate + Adenosyl cobinamide | cytosol | 2.5.1.17 | lmn:LM5578_1282 or tto:Thethe_02117 | -
ATP:cob(I)yrinic acid-a,c-diamide Cobeta-adenosyltransferase | Cob(I)yrinate diamide + ATP ⇌ Adenosyl cobyrinate diamide + Triphosphate | cytosol | 2.5.1.17 | lmn:LM5578_1282 or tto:Thethe_02117 | -
Adenosyl cobinamide kinase | Adenosyl cobinamide + ATP ⇌ Adenosyl cobinamide phosphate + ADP + H+ | cytosol | 2.7.1.156 | adg:Adeg_1704 or req:REQ_39280 or lmt:LMRG_00590 | -
adenosylcobyric acid:(R)-1-aminopropan-2-ol ligase (ADP-forming) | 1-Aminopropan-2-ol + ATP + Adenosylcobyric acid ⇌ ADP + Phosphate + H+ + Adenosyl cobinamide | cytosol | 6.3.1.10 | lmt:LMRG_00638 | -
Precorrin 8X 11,12-methylmutase | Precorrin 8 + 3 H+ ⇌ Hydrogenobyrinate | cytosol | 5.4.1.2, 5.4.99.61 | lmo:lmo1193 | -
threonine-phosphate synthase | ATP + L-Threonine ⇌ L-Threonine phosphate + ADP + H+ | cytosol | 2.7.1.-, 2.7.1.177 | lmt:LMRG_00613 | -
L-threonine-O-3-phosphate carboxy-lyase | L-Threonine phosphate + H+ → CO2 + (R)-1-Aminopropan-2-yl phosphate | cytosol | 4.1.1.81 | lmo:lmo1169 | -
(S)-4-Amino-5-oxopentanoate 4,5-aminomutase | L-Glutamate1-semialdehyde ⇌ 5-Aminolevulinate | cytosol | 5.4.3.8 | lmt:LMRG_02759 or lmn:LM5578_1699 | -
5-Aminolevulinate hydro-lyase(adding 5-aminolevulinate and | 2 5-Aminolevulinate → Porphobilinogen + 2 H2O + H+ | cytosol | 4.2.1.24 | lmn:LM5578_1700 | -
(4-[2-carboxyethyl]-3-[carboxymethyl]pyrrol-2-yl)methyltransferase (hydrolysing) | H2O + 4 Porphobilinogen → Hydroxymethylbilane + 4 NH3 | cytosol | 2.5.1.61, 4.3.1.8 | lmo:lmo1556 | -
Hydroxymethylbilane hydro-lyase(cyclizing) | Hydroxymethylbilane ⇌ H2O + UroporphyrinogenIII | cytosol | 4.2.1.75 | lmt:LMRG_00647 or lmn:LM5578_1701 or ial:IALB_0540 | -
Uroporphyrinogen Iii Decarboxylase | UroporphyrinogenIII + 4 H+ → CoproporphyrinogenIII + 4 CO2 | cytosol | 4.1.1.37 | lmo:lmo2212 | -
Coproporphyrinogen-Iii:S-Adenosyl-L-Methionine Oxidoreductase(Decarboxylating) | 2 S-Adenosyl-L-methionine + CoproporphyrinogenIII ⇌ ProtoporphyrinogenIX + 2 5'-Deoxyadenosine + 2 CO2 + 2 L-Methionine | cytosol | 1.3.98.3, 1.3.99.22 | csr:Cspa_c34350 or bwh:A9C19_05950 | -
Protoporphyrinogen Oxidase (Ppox) | 3 O2 + 2 ProtoporphyrinogenIX ⇌ 6 H2O + 2 Protoporphyrin | cytosol | 1.3.3.4 | lmt:LMRG_02308 | -
FCLT | Protoporphyrin + Fe2+ ⇌ Heme + 2 H+ | cytosol | 4.99.1.1 | aaci:ASQ49_08020 or lmo:lmo2211 | -
Heme O Biosynthesis | H2O + Heme + Farnesyldiphosphate ⇌ hemeO + PPi + H+ | cytosol | 2.5.1.- | lmo:lmo2057 | -
Magnesium-protoporphyrin IX chelatase | Mg + H2O + ATP + Protoporphyrin ⇌ Mg-protoporphyrin IX + ADP + Phosphate + 3 H+ | cytosol | 6.6.1.1 | mka:MK0192 or gvi:gvip115 | -
CobT | Dimethylbenzimidazole + Nicotinate ribonucleotide ⇌ H+ + Niacin + alpha-Ribazole 5'-phosphate | cytosol | 2.4.2.21 | bpsa:BBU_1201 | -
alpha-ribazole 5-phosphate phosphatase | alpha-Ribazole 5'-phosphate + H2O → alpha-Ribazole + Phosphate | cytosol | 3.1.3.73 | sace:GIY23_07320 or thep:DYI95_010310 or lba:Lebu_0267 or cig:E7741_09155 or lmt:LMRG_00592 | -

Genes: lmo:lmo2212, lmn:LM5578_1272, fnf:BSQ88_01190, paa:Paes_2027, adg:Adeg_1704, req:REQ_39280, lmt:LMRG_00590, smt:Smal_1283, lmt:LMRG_00638, aaci:ASQ49_08020, lmo:lmo2211, pth:PTH_0951, fpa:FPR_29210, fpr:FP2_02770, lmn:LM5578_1267, sace:GIY23_07320, thep:DYI95_010310, lba:Lebu_0267, cig:E7741_09155, lmt:LMRG_00592, lmn:LM5578_1700, lmt:LMRG_00646, mpur:MARPU_13275, mka:MK0192, gvi:gvip115, lmn:LM5578_1281, lmo:lmo1193, lmt:LMRG_00613, lmo:lmo1556, lmt:LMRG_00649, lmo:lmo1141, lmt:LMRG_02759, lmn:LM5578_1699, csr:Cspa_c34350, bwh:A9C19_05950, lmt:LMRG_00647, lmn:LM5578_1701, ial:IALB_0540, lmn:LM5578_1282, tto:Thethe_02117, lmt:LMRG_00627, lmt:LMRG_02308, kal:KALB_1452, lgo:JCM16774_2166, lmt:LMRG_00648, lmo:lmo1197, lmt:LMRG_00644, lmt:LMRG_00591, lmt:LMRG_00637, lmo:lmo1169, lmo:lmo2057, mbry:B1812_16085, bpsa:BBU_1201